Valine, leucine and isoleucine degradation in Chlamydomonas reinhardtii
Subsystem of model_merged_ori (HerbertYao/algal-pcFBA), a genome-scale metabolic model of Chlamydomonas reinhardtii. It holds 30 reactions and 20 genes.

1. methylglutaconyl-coa hydratase
   Hydroxymethylglutaryl-CoA [mitochondria] + 4.2735 enzyme_MGC ⇌ 3-Methylglutaconyl-CoA [mitochondria] + H2O [mitochondria] + 4.2735 enzyme_MGC_rev
   Genes: Cre02.g091850

2. hydroxymethylglutaryl-coa lyase, EC 4.1.3.4
   Hydroxymethylglutaryl-CoA [mitochondria] + 4.2735 enzyme_HMGL → Acetoacetate [mitochondria] + Acetyl-CoA [mitochondria] + H+ [mitochondria] + 4.2735 enzyme_HMGL_rev
   Genes: Cre12.g485550

3. hydroxymethylglutaryl-coa synthase, EC 2.3.3.10
   Acetoacetyl-CoA [cytosol] + Acetyl-CoA [cytosol] + H2O [cytosol] + 4.2735 enzyme_MHGS → Coenzyme A [cytosol] + Hydroxymethylglutaryl-CoA [cytosol] + 4.2735 enzyme_MHGS_rev
   Genes: Cre16.g678850

4. 2-oxoisovalerate dehydrogenase (acylating; 3-methyl-2-oxopentanoate), mitochondrial, EC 1.2.1, 1.2.1.25
   (S)-3-Methyl-2-oxopentanoate [mitochondria] + Coenzyme A [mitochondria] + Nicotinamide adenine dinucleotide [mitochondria] + 4.2735 enzyme_OIVD3m → (S)-2-Methylbutanoyl-CoA [mitochondria] + CO2 [mitochondria] + Nicotinamide adenine dinucleotide - reduced [mitochondria] + 4.2735 enzyme_OIVD3m_rev
   Genes: Cre06.g311050 or Cre12.g539900 or Cre04.g228350

5. 2-methylacyl-coa dehydrogenase, trans-2-Methylbut-2-enoyl-CoA forming
   (S)-2-Methylbutanoyl-CoA [mitochondria] + Flavin adenine dinucleotide oxidized [mitochondria] + 4.2735 enzyme_MCDH_2mb2coa → trans-2-Methylbut-2-enoyl-CoA [mitochondria] + Flavin adenine dinucleotide reduced [mitochondria] + 4.2735 enzyme_MCDH_2mb2coa_rev
   Genes: Cre06.g296400

6. enoyl-coa hydratase, 3-Hydroxy-2-methylbutyryl-CoA forming
   trans-2-Methylbut-2-enoyl-CoA [mitochondria] + H2O [mitochondria] + 4.2735 enzyme_ECH_3hmbcoa → (S)-3-Hydroxy-2-methylbutyryl-CoA [mitochondria] + 4.2735 enzyme_ECH_3hmbcoa_rev
   Genes: Cre10.g463150

7. (2S,3S)-3-hydroxy-2-methylbutanoyl-CoA:NAD+ oxidoreductase
   (S)-3-Hydroxy-2-methylbutyryl-CoA [mitochondria] + Nicotinamide adenine dinucleotide [mitochondria] + 4.2735 enzyme_HMNOS ⇌ 2-Methyl-3-acetoacetyl-CoA [mitochondria] + H+ [mitochondria] + Nicotinamide adenine dinucleotide - reduced [mitochondria] + 4.2735 enzyme_HMNOS_rev
   Genes: Cre16.g695050 or Cre06.g308100

8. Acetyl-CoA C-acyltransferase
   2-Methyl-3-acetoacetyl-CoA [mitochondria] + Coenzyme A [mitochondria] + 4.2735 enzyme_ACCAT → Acetyl-CoA [mitochondria] + Propanoyl-CoA [mitochondria] + 4.2735 enzyme_ACCAT_rev
   Genes: Cre17.g723650

9. dihydrolipoamide dehydrogenase (E3), mitochondrial
   Dihydrolipoamide [mitochondria] + Nicotinamide adenine dinucleotide [mitochondria] + 4.2735 enzyme_PDHe3mr ⇌ H+ [mitochondria] + Lipoamide [mitochondria] + Nicotinamide adenine dinucleotide - reduced [mitochondria] + 4.2735 enzyme_PDHe3mr_rev
   Genes: Cre18.g749847

10. 3-methyl-2-oxobutanoate dehydrogenase, 2-Methyl-1-hydroxybutyl-ThPP transforming
   2-Methyl-1-hydroxybutyl-ThPP [mitochondria] + Lipoamide [mitochondria] + 4.2735 enzyme_MOD_2mbdhl → S-(2-Methylbutanoyl)-dihydrolipoamide [mitochondria] + Thiamine diphosphate [mitochondria] + 4.2735 enzyme_MOD_2mbdhl_rev
   Genes: Cre12.g539900 and Cre06.g311050

11. dihydrolipoyllysine-residue (2-methylpropanoyl)transferase, 2-Methylbutanoyl-CoA forming, EC 2.3.1.168
   S-(2-Methylbutanoyl)-dihydrolipoamide [mitochondria] + Coenzyme A [mitochondria] + 4.2735 enzyme_DHRT_2mbcoa → (S)-2-Methylbutanoyl-CoA [mitochondria] + Dihydrolipoamide [mitochondria] + 4.2735 enzyme_DHRT_2mbcoa_rev
   Genes: Cre04.g228350

12. 3-methyl-2-oxobutanoate dehydrogenase, EC 1.2.4.4
   3-Methyl-2-oxobutanoate [mitochondria] + H+ [mitochondria] + Thiamine diphosphate [mitochondria] + 4.2735 enzyme_MOD → 2-Methyl-1-hydroxypropyl-ThPP [mitochondria] + CO2 [mitochondria] + 4.2735 enzyme_MOD_rev
   Genes: Cre12.g539900 and Cre06.g311050

13. 3-methyl-2-oxobutanoate dehydrogenase, 2-Methyl-1-hydroxypropyl-ThPP transforming
   2-Methyl-1-hydroxypropyl-ThPP [mitochondria] + Lipoamide [mitochondria] + 4.2735 enzyme_MOD_2mhop → S-(2-Methylpropanoyl)-dihydrolipoamide [mitochondria] + Thiamine diphosphate [mitochondria] + 4.2735 enzyme_MOD_2mhop_rev
   Genes: Cre12.g539900 and Cre06.g311050

14. dihydrolipoyllysine-residue (2-methylpropanoyl)transferase, Isobutyryl-CoA forming, EC 2.3.1.168
   S-(2-Methylpropanoyl)-dihydrolipoamide [mitochondria] + Coenzyme A [mitochondria] + 4.2735 enzyme_DHRT_ibcoa → Dihydrolipoamide [mitochondria] + Isobutyryl-CoA [mitochondria] + 4.2735 enzyme_DHRT_ibcoa_rev
   Genes: Cre04.g228350

15. 2-methylacyl-coa dehydrogenase, 2-Methylprop-2-enoyl-CoA forming
   Flavin adenine dinucleotide oxidized [mitochondria] + Isobutyryl-CoA [mitochondria] + 4.2735 enzyme_MCDH → 2-Methylprop-2-enoyl-CoA [mitochondria] + Flavin adenine dinucleotide reduced [mitochondria] + 4.2735 enzyme_MCDH_rev
   Genes: Cre06.g296400

16. enoyl-coa hydratase, 3-Hydroxyisobutyryl-CoA forming
   2-Methylprop-2-enoyl-CoA [mitochondria] + H2O [mitochondria] + 4.2735 enzyme_ECH_3hibutcoa → (S)-3-Hydroxyisobutyryl-CoA [mitochondria] + 4.2735 enzyme_ECH_3hibutcoa_rev
   Genes: Cre10.g463150

17. 3-hydroxyisobutyryl-coa hydrolase, mitochondrial, EC 3.1.2.4
   (S)-3-Hydroxyisobutyryl-CoA [mitochondria] + H2O [mitochondria] + 4.2735 enzyme_HIBH → (S)-3-Hydroxyisobutyrate [mitochondria] + Coenzyme A [mitochondria] + H+ [mitochondria] + 4.2735 enzyme_HIBH_rev
   Genes: Cre06.g278215

18. 3-Hydroxy-2-methylpropanoate:NAD+ oxidoreductase, EC 1.1.1.31, 1.1.1.35
   (S)-3-Hydroxyisobutyrate [mitochondria] + Nicotinamide adenine dinucleotide [mitochondria] + 4.2735 enzyme_HMNO ⇌ H+ [mitochondria] + (S)-Methylmalonate semialdehyde [mitochondria] + Nicotinamide adenine dinucleotide - reduced [mitochondria] + 4.2735 enzyme_HMNO_rev
   Genes: Cre16.g684550 or Cre16.g695050 or Cre06.g308100 or Cre14.g630859

19. aldehyde dehydrogenase (NAD+), EC 1.2.1.3
   H2O [mitochondria] + (S)-Methylmalonate semialdehyde [mitochondria] + Nicotinamide adenine dinucleotide [mitochondria] + 4.2735 enzyme_ALDH → 2 H+ [mitochondria] + Methylmalonate [mitochondria] + Nicotinamide adenine dinucleotide - reduced [mitochondria] + 4.2735 enzyme_ALDH_rev
   Genes: Cre12.g500150

20. methylmalonate-semialdehyde dehydrogenase (acylating), EC 1.2.1.27
   Coenzyme A [mitochondria] + (S)-Methylmalonate semialdehyde [mitochondria] + Nicotinamide adenine dinucleotide [mitochondria] + 4.2735 enzyme_MMSDH → CO2 [mitochondria] + Nicotinamide adenine dinucleotide - reduced [mitochondria] + Propanoyl-CoA [mitochondria] + 4.2735 enzyme_MMSDH_rev
   Genes: Cre16.g675650

21. 3-methyl-2-oxobutanoate dehydrogenase, 3-Methyl-2-oxopentanoate transforming, EC 1.2.4.4
   (S)-3-Methyl-2-oxopentanoate [mitochondria] + H+ [mitochondria] + Thiamine diphosphate [mitochondria] + 4.2735 enzyme_MOD_3mop → 2-Methyl-1-hydroxybutyl-ThPP [mitochondria] + CO2 [mitochondria] + 4.2735 enzyme_MOD_3mop_rev
   Genes: Cre12.g539900 and Cre06.g311050

22. 3-methyl-2-oxobutanoate dehydrogenase, 4-Methyl-2-oxopentanoate transforming, EC 1.2.4.4
   4-Methyl-2-oxopentanoate [mitochondria] + H+ [mitochondria] + Thiamine diphosphate [mitochondria] + 4.2735 enzyme_MOD_4mop → 3-Methyl-1-hydroxybutyl-ThPP [mitochondria] + CO2 [mitochondria] + 4.2735 enzyme_MOD_4mop_rev
   Genes: Cre12.g539900 and Cre06.g311050

23. 3-methyl-2-oxobutanoate dehydrogenase, 3-Methyl-1-hydroxybutyl-ThPP transforming, EC 1.2.4.4
   3-Methyl-1-hydroxybutyl-ThPP [mitochondria] + Lipoamide [mitochondria] + 4.2735 enzyme_MOD_3mhtpp → S-(3-Methylbutanoyl)-dihydrolipoamide [mitochondria] + Thiamine diphosphate [mitochondria] + 4.2735 enzyme_MOD_3mhtpp_rev
   Genes: Cre12.g539900 and Cre06.g311050

24. dihydrolipoyllysine-residue (2-methylpropanoyl)transferase, Isovaleryl-CoA forming, EC 2.3.1.168
   S-(3-Methylbutanoyl)-dihydrolipoamide [mitochondria] + Coenzyme A [mitochondria] + 4.2735 enzyme_DHRT_ivcoa → Dihydrolipoamide [mitochondria] + Isovaleryl-CoA [mitochondria] + 4.2735 enzyme_DHRT_ivcoa_rev
   Genes: Cre04.g228350

25. isovaleryl-coa dehydrogenase
   Flavin adenine dinucleotide oxidized [mitochondria] + Isovaleryl-CoA [mitochondria] + 4.2735 enzyme_IVCDH → 3-Methylbut-2-enoyl-CoA [mitochondria] + Flavin adenine dinucleotide reduced [mitochondria] + 4.2735 enzyme_IVCDH_rev
   Genes: Cre06.g296400

26. enoyl-coa hydratase, 3-Hydroxyisovaleryl-CoA forming, EC 4.2.1.17
   3-Methylbut-2-enoyl-CoA [mitochondria] + H2O [mitochondria] + 4.2735 enzyme_ECH_3hivcoa ⇌ 3-Hydroxyisovaleryl-CoA [mitochondria] + 4.2735 enzyme_ECH_3hivcoa_rev
   Genes: Cre10.g463150

27. methylcrotonoyl-coa carboxylase, EC 6.4.1.4
   3-Methylbut-2-enoyl-CoA [mitochondria] + ATP [mitochondria] + Bicarbonate [mitochondria] + 4.2735 enzyme_MCTC → 3-Methylglutaconyl-CoA [mitochondria] + ADP [mitochondria] + Phosphate [mitochondria] + 4.2735 enzyme_MCTC_rev
   Genes: Cre06.g278098 and Cre03.g181200

28. branched-chain-amino-acid transaminase
   (S)-3-Methyl-2-oxopentanoate [cytosol] + L-Glutamate [cytosol] + 4.2735 enzyme_BCTA ⇌ 2-Oxoglutarate [cytosol] + L-Isoleucine [cytosol] + 4.2735 enzyme_BCTA_rev
   Genes: Cre10.g458050

29. branched-chain-amino-acid transaminase, glutamate forming
   2-Oxoglutarate [cytosol] + L-Leucine [cytosol] + 4.2735 enzyme_BCTA_glu ⇌ 4-Methyl-2-oxopentanoate [cytosol] + L-Glutamate [cytosol] + 4.2735 enzyme_BCTA_glu_rev
   Genes: Cre10.g458050

30. branched-chain-amino-acid transaminase, valine forming
   2-Oxoglutarate [cytosol] + L-Valine [cytosol] + 4.2735 enzyme_BCTA_val → 3-Methyl-2-oxobutanoate [cytosol] + L-Glutamate [cytosol] + 4.2735 enzyme_BCTA_val_rev
   Genes: Cre10.g458050